Reactions with no subsystem in an organism or community that the file does not name (part 6 of 6)
Subsystem of ectocyc_23_juillet_correct_with_REVERSE (sthiele/pyasp), a genome-scale metabolic model of an organism or community that the file does not name. It holds 1130 reactions.

reaction | equation | compartment | EC | gene rule | PMID
PSERPHOSPHA-RXN_REVERSE | (L) or (D)-serine: C3H7NO3 + phosphate: HO4P -> H2O: H2O + H+: H + L(or D)-O-phosphoserine: C3H5NO6P | CCO-CYTOSOL | - | - | -
RXN0-2044_REVERSE | 3-oxoadipyl-CoA: C27H37N7O20P3S + H+: H + NADH: C21H27N7O14P2 -> 3-hydroxyadipyl-CoA: C27H39N7O20P3S + NAD+: C21H26N7O14P2 | CCO-CYTOSOL | - | - | -
RXN66-350_REVERSE | pregn-5-ene-3,20-dione-17-ol: C21H30O3 + H+: H + NADH: C21H27N7O14P2 -> 17-alpha-hydroxypregnenolone: C21H32O3 + NAD+: C21H26N7O14P2 | CCO-CYTOSOL | - | - | -
CAFFEOYL-COA-O-METHYLTRANSFERASE-RXN_REVERSE | S-adenosyl-L-homocysteine: C14H20N6O5S + H+: H + feruloyl-CoA: C31H40N7O19P3S -> S-adenosyl-L-methionine: C15H23N6O5S + caffeoyl-CoA: C30H38N7O19P3S | CCO-CYTOSOL | - | - | -
_3.1.1.47-RXN_REVERSE: 3.1.1.47-RXN_REVERSE | acetate: C2H3O2 + H+: H + a 1-alkyl-sn-glycero-3-phosphocholine: -> H2O: H2O + a 1-alkyl-2-acetyl-sn-glycero-3-phosphocholine: | CCO-CYTOSOL | - | - | -
RXN-1143_REVERSE | S-adenosyl-L-homocysteine: C14H20N6O5S + sinapaldehyde: C11H12O4 + H+: H -> S-adenosyl-L-methionine: C15H23N6O5S + 5-hydroxy-coniferaldehyde: C10H10O4 | CCO-CYTOSOL | - | - | -
RXN-9661_REVERSE | H+: H + a trans dodec-2-enoyl-[acp]: + NADH: C21H27N7O14P2 -> a dodecanoyl-[acp]: + NAD+: C21H26N7O14P2 | CCO-CYTOSOL | - | - | -
RXN-12789_REVERSE | 3-oxo-24-ethyl-cholest-5-ene: C29H48O + H+: H + NADH: C21H27N7O14P2 -> NAD+: C21H26N7O14P2 + sitosterol: C29H50O | CCO-CYTOSOL | - | - | -
HOMOSERDEAM-RXN_REVERSE | H+: H + 2-oxobutanoate: C4H5O3 + ammonia: H3N -> L-homoserine: C4H9NO3 | CCO-CYTOSOL | - | - | -
GDP-MANNOSE-6-DEHYDROGENASE-RXN_REVERSE | 3 H+: H + GDP-mannuronate: C16H20N5O17P2 + 2 NADH: C21H27N7O14P2 -> H2O: H2O + GDP-alpha-D-mannose: C16H23N5O16P2 + 2 NAD+: C21H26N7O14P2 | CCO-CYTOSOL | - | - | -
GTP-CYCLOHYDRO-I-RXN_REVERSE | formate: CHO2 + 7,8-dihydroneopterin triphosphate: C9H12N5O13P3 + H+: H -> H2O: H2O + GTP: C10H12N5O14P3 | CCO-CYTOSOL | - | - | -
ENOYL-ACP-REDUCT-NADH-RXN_REVERSE | a trans-delta2-enoyl-acyl-[acp]: + H+: H + NADH: C21H27N7O14P2 -> a 2,3,4-saturated fatty acyl-[acp]: + NAD+: C21H26N7O14P2 | CCO-CYTOSOL | - | - | -
AGMATINE-DEIMINASE-RXN_REVERSE | H+: H + N-carbamoylputrescine: C5H14N3O + ammonia: H3N -> H2O: H2O + agmatine: C5H16N4 | CCO-CYTOSOL | - | - | -
NITRITREDUCT-RXN_REVERSE | nitrite: NO2 + 3 NAD(P)H: + 4 H+: H -> H2O: H2O + 3 NAD(P)+: + ammonium hydroxide: (NH4) | CCO-CYTOSOL | - | - | -
RXN-8888: NH4OH dissociation | ammonium hydroxide: (NH4) -> ammonia: H3N + H2O: H2O | CCO-CYTOSOL | - | - | -
RIBOFLAVINSYNDEAM-RXN_REVERSE | 5-amino-6-(5-phospho-D-ribosylamino)uracil: C9H13N4O9P + ammonia: H3N -> H2O: H2O + 2,5-diamino-6-(5-phospho-D-ribosylamino)pyrimidin-4(3H)-one: C9H14N5O8P | CCO-CYTOSOL | - | - | -
N-CARBAMOYLPUTRESCINE-AMIDASE-RXN_REVERSE | CO2: CO2 + ammonia: H3N + putrescine: C4H14N2 -> H2O: H2O + H+: H + N-carbamoylputrescine: C5H14N3O | CCO-CYTOSOL | - | - | -
_2.1.1.77-RXN_REVERSE: 2.1.1.77-RXN_REVERSE | S-adenosyl-L-homocysteine: C14H20N6O5S + H+: H + a protein L-beta-isoaspartate alpha-methyl ester: -> a [protein]-L-beta-isoaspartate: + S-adenosyl-L-methionine: C15H23N6O5S | CCO-CYTOSOL | - | - | -
GST-RXN_REVERSE | chloride: Cl + 2,4-dinitrophenyl-S-glutathione: C16H18N5O10S + H+: H -> 1-chloro-2,4-dinitrobenzene: C6H3N2O4Cl + glutathione: C10H16N3O6S | CCO-CYTOSOL | - | - | -
RXN-7421_REVERSE | S-adenosyl-L-homocysteine: C14H20N6O5S + dihydrosterculate: C19H35O2 + H+: H -> oleate: C18H33O2 + S-adenosyl-L-methionine: C15H23N6O5S | CCO-CYTOSOL | - | - | -
HOMOGENTISATE-12-DIOXYGENASE-RXN_REVERSE | H+: H + 4-maleyl-acetoacetate: C8H6O6 -> oxygen: O2 + homogentisate: C8H7O4 | CCO-CYTOSOL | - | - | -
RXN66-353_REVERSE | H+: H + NADH: C21H27N7O14P2 + pregn-5-ene-3,20-dione: C21H30O2 -> pregnenolone: C21H32O2 + NAD+: C21H26N7O14P2 | CCO-CYTOSOL | - | - | -
DEOXYGLUCONOKIN-RXN_REVERSE | 2-dehydro-3-deoxy-D-gluconate-6-phosphate: C6H8O9P + ADP: C10H12N5O10P2 + H+: H -> 2-dehydro-3-deoxy-D-gluconate: C6H9O6 + ATP: C10H12N5O13P3 | CCO-CYTOSOL | - | - | -
RXN-34_REVERSE | urea: CH4N2O + H+: H + L-canaline: C4H10N2O3 -> H2O: H2O + L-canavanine: C5H13N4O3 | CCO-CYTOSOL | - | - | -
_2.1.1.71-RXN_REVERSE: 2.1.1.71-RXN_REVERSE | S-adenosyl-L-homocysteine: C14H20N6O5S + a phosphatidyl-N-dimethylethanolamine: + H+: H -> a phosphatidyl-N-methylethanolamine: + S-adenosyl-L-methionine: C15H23N6O5S | CCO-CYTOSOL | - | - | -
GALACTOSIDE-2-L-FUCOSYLTRANSFERASE-RXN_REVERSE | H+: H + GDP: C10H12N5O11P2 + III2-alpha-fucosyllactotetraosylceramide: -> GDP-L-fucose: C16H23N5O15P2 + lactotetraosylceramide: | CCO-CYTOSOL | - | - | -
RXN0-1081_REVERSE | [tRNAArg2]-inosine34: + ammonia: H3N -> H2O: H2O + [tRNAArg2]-adenosine34: | CCO-CYTOSOL | - | - | -
RXN3DJ-25_REVERSE | phosphate: HO4P + sphingosine: C18H38NO2 -> H2O: H2O + sphingosine-1-phosphate: C18H37NO5P | CCO-CYTOSOL | - | - | -
RXN-7609_REVERSE | phosphate: HO4P + guanosine: C10H13N5O5 -> H2O: H2O + GMP: C10H12N5O8P | CCO-CYTOSOL | - | - | -
SEDOHEPTULOSE-BISPHOSPHATASE-RXN_REVERSE | phosphate: HO4P + D-sedoheptulose-7-phosphate: C7H13O10P -> H2O: H2O + D-sedoheptulose-1,7-bisphosphate: C7H12O13P2 | CCO-CYTOSOL | - | - | -
RXN1G-1438_REVERSE | phosphate: HO4P + trehalose-cis-keto-mono-mycolate: C98H188O14 -> H2O: H2O + 6-O-cis-keto-mycolyl-trehalose-6-phosphate: C98H187O17P | CCO-CYTOSOL | - | - | -
RXN1G-1437_REVERSE | phosphate: HO4P + trehalose-trans-methoxy-mono-mycolate: C98H190O14 -> H2O: H2O + 6-O-trans-methoxy-mycolyl-trehalose-6-phosphate: C98H189O17P | CCO-CYTOSOL | - | - | -
RXN1G-1439_REVERSE | phosphate: HO4P + trehalose-trans-keto-mono-mycolate: C99H190O14 -> H2O: H2O + 6-O-trans-keto-mycolyl-trehalose-6-phosphate: C99H189O17P | CCO-CYTOSOL | - | - | -
XMPXAN-RXN_REVERSE | phosphate: HO4P + xanthosine: C10H12N4O6 -> H2O: H2O + XMP: C10H11N4O9P | CCO-CYTOSOL | - | - | -
_5-NUCLEOTID-RXN_REVERSE: 5-NUCLEOTID-RXN_REVERSE | phosphate: HO4P + a ribonucleoside: -> H2O: H2O + a ribonucleoside monophosphate: | CCO-CYTOSOL | - | - | -
RXN-9_REVERSE | phosphate: HO4P + O-ureidohomoserine: C5H11N3O4 -> carbamoyl-phosphate: CH2NO5P + L-canaline: C4H10N2O3 | CCO-CYTOSOL | - | - | -
RXN-5841_REVERSE | phosphate: HO4P + nicotinamide riboside: C11H15N2O5 -> H2O: H2O + nicotinamide mononucleotide: C11H14N2O8P | CCO-CYTOSOL | - | - | -
DNA-LIGASE-NAD+-RXN_REVERSE | a deoxyribonucleotide: + AMP: C10H12N5O7P + nicotinamide mononucleotide: C11H14N2O8P -> (deoxynucleotides)(m): + a deoxyribonucleotide: + NAD+: C21H26N7O14P2 | CCO-CYTOSOL | - | - | -
DNA-LIGASE-ATP-RXN_REVERSE | diphosphate: HO7P2 + a deoxyribonucleotide: + AMP: C10H12N5O7P -> (deoxynucleotides)(m): + a deoxyribonucleotide: + ATP: C10H12N5O13P3 | CCO-CYTOSOL | - | - | -
RXN1G-1435_REVERSE | trehalose-mono-mycolate: C44H82O13 + phosphate: HO4P -> H2O: H2O + 6-O-mycolyl-trehalose-6-phosphate: C44H81O16P | CCO-CYTOSOL | - | - | -
RXN-7253_REVERSE | phosphate: HO4P + myo-inositol: C6H12O6 -> H2O: H2O + 1D-myo-inositol (2) monophosphate: C6H11O9P | CCO-CYTOSOL | - | - | -
RXNQT-4142_REVERSE | phosphate: HO4P + beta-L-galactose: C6H12O6 -> H2O: H2O + alpha-L-galactose-1-phosphate: C6H11O9P | CCO-CYTOSOL | - | - | -
SUCCINATE--COA-LIGASE-GDP-FORMING-RXN_REVERSE | phosphate: HO4P + GDP: C10H12N5O11P2 + succinyl-CoA: C25H35N7O19P3S -> GTP: C10H12N5O14P3 + succinate: C4H4O4 + coenzyme A: C21H32N7O16P3S | CCO-CYTOSOL | - | - | -
ALKAPHOSPHA-RXN_REVERSE | phosphate: HO4P + an alcohol: -> H2O: H2O + a phosphate monoester: | CCO-CYTOSOL | - | - | -
RXN-10953_REVERSE | phosphate: HO4P + myo-inositol: C6H12O6 -> H2O: H2O + 1D-myo-inositol (5)-monophosphate: C6H11O9P | CCO-CYTOSOL | - | - | -
RXN-8988_REVERSE | phosphate: HO4P + GDP: C10H12N5O11P2 + itaconyl-CoA: C26H35N7O19P3S -> GTP: C10H12N5O14P3 + coenzyme A: C21H32N7O16P3S + itaconate: C5H4O4 | CCO-CYTOSOL | - | - | -
MYO-INOSITOL-1OR-4-MONOPHOSPHATASE-RXN_REVERSE | phosphate: HO4P + myo-inositol: C6H12O6 -> 1D-myo-inositol (3)-monophosphate: C6H11O9P + H2O: H2O | CCO-CYTOSOL | - | - | -
MYO-INOSITOL-1-PHOSPHATE-SYNTHASE-RXN_REVERSE | 1D-myo-inositol (3)-monophosphate: C6H11O9P -> D-glucose-6-phosphate: C6H11O9P | CCO-CYTOSOL | - | - | -
RXN0-4261_REVERSE | phosphate: HO4P + ADP: C10H12N5O10P2 + a single stranded DNA: -> a supercoiled duplex DNA: + ATP: C10H12N5O13P3 | CCO-CYTOSOL | - | - | -
RXN66-23_REVERSE | NAD(P)H: + 5alpha-cholesta-8-en-3-one: C27H44O + CO2: CO2 -> NAD(P)+: + 4alpha-carboxy-5alpha-cholesta-8-en-3beta-ol: C28H45O3 | CCO-CYTOSOL | - | - | -
RXN-9535_REVERSE | a holo-[acp]: + a 3-oxo-myristoyl-[acp]: + CO2: CO2 -> a malonyl-[acp]: + a dodecanoyl-[acp]: | CCO-CYTOSOL | - | - | -
RXN-8391_REVERSE | a holo-[acp]: + CO2: CO2 + a 3-oxo-petroslinoyl-[acp]: -> a delta4-hexadecenoyl-[acp]: + a malonyl-[acp]: | CCO-CYTOSOL | - | - | -
_2.3.1.41-RXN_REVERSE: 2.3.1.41-RXN_REVERSE | a holo-[acp]: + a 3-oxoacyl-[acp]: + CO2: CO2 -> a malonyl-[acp]: + an acyl-[acp]: | CCO-CYTOSOL | - | - | -
RXN-9523_REVERSE | a holo-[acp]: + a 3-oxo-octanoyl-[acp]: + CO2: CO2 -> a hexanoyl-[acp]: + a malonyl-[acp]: | CCO-CYTOSOL | - | - | -
RXN-9531_REVERSE | a holo-[acp]: + a 3-oxo-dodecanoyl-[acp]: + CO2: CO2 -> a malonyl-[acp]: + a decanoyl-[acp]: | CCO-CYTOSOL | - | - | -
RXN1G-138_REVERSE | a cis-delta11-3-oxo-C30:1-[acp]: + CO2: CO2 + a holo-[acyl-carrier-protein] synthase: -> a malonyl-[acp]: + a cis-delta9-C28:1-[acp]: | CCO-CYTOSOL | - | - | -
RXN-11484_REVERSE | a holo-[acp]: + 7-keto-8-aminopelargonate: C9H17NO3 + CO2: CO2 -> H+: H + L-alanine: C3H7NO2 + a pimelyl-[acp]: | CCO-CYTOSOL | - | - | -
RXN-9787_REVERSE | L-alanine: C3H7NO2 + a [ThiI sulfur-carrier protein]-S-sulfanylcysteine: -> L-cysteine: C3H7NO2S + a [ThiI sulfur-carrier protein]-L-cysteine: | CCO-CYTOSOL | - | - | -
RXN1G-182_REVERSE | NADP+: C21H25N7O17P3 + a cis,cis-delta5,23-3-hydroxyC42:2-[acp]: -> a cis,cis-delta5,23-3-oxo-C42:2-[acp]: + NADPH: C21H26N7O17P3 | CCO-CYTOSOL | - | - | -
DIHYDROKAEMPFEROL-4-REDUCTASE-RXN_REVERSE | leucopelargonidin: C15H14O6 + NADP+: C21H25N7O17P3 -> dihydrokaempferol: C15H11O6 + 2 H+: H + NADPH: C21H26N7O17P3 | CCO-CYTOSOL | - | - | -
RXN1G-1050_REVERSE | a cis,cis-delta13,31-3-hydroxyC50:2-[acp]: + NADP+: C21H25N7O17P3 -> a cis,cis-delta13,31-3-oxo-C50:2-[acp]: + NADPH: C21H26N7O17P3 | CCO-CYTOSOL | - | - | -
RXN1G-617_REVERSE | NADP+: C21H25N7O17P3 + a cis,cis-delta21,39-3-hydroxyC58:2-[acp]: -> a cis,cis-delta21,39-3-oxo-C58:2-[acp]: + NADPH: C21H26N7O17P3 | CCO-CYTOSOL | - | - | -
RXN-10980_REVERSE | NADP+: C21H25N7O17P3 + L-ascorbate: C6H7O6 -> L-dehydro-ascorbate: C6H6O6 + NADPH: C21H26N7O17P3 | CCO-CYTOSOL | - | - | -
RXN-12521_REVERSE | a trans-3-enoyl-CoA: + NADP+: C21H25N7O17P3 -> a trans-2,trans-4-dienoyl-CoA: + NADPH: C21H26N7O17P3 | CCO-CYTOSOL | - | - | -
RXN1G-240_REVERSE | NADP+: C21H25N7O17P3 + a cis-delta9-3-hydroxyC28:1-[acp]: -> a cis-delta9-3-oxo-C28:1-[acp]: + NADPH: C21H26N7O17P3 | CCO-CYTOSOL | - | - | -
RXN1G-72_REVERSE | a cis-delta5-3-hydroxyC24:1-[acp]: + NADP+: C21H25N7O17P3 -> a cis-delta5-3-oxo-C24:1-[acp]: + NADPH: C21H26N7O17P3 | CCO-CYTOSOL | - | - | -
RXN1G-358_REVERSE | a cis-delta15-3-hydroxyC34:1-[acp]: + NADP+: C21H25N7O17P3 -> NADPH: C21H26N7O17P3 + a cis-delta15-3-oxo-C34:1-[acp]: | CCO-CYTOSOL | - | - | -
RXN-5285_REVERSE | divinylchlorophyllide a: C35H31N4O5Mg + NADP+: C21H25N7O17P3 -> divinyl protochlorophyllide a: C35H29N4O5Mg + 2 H+: H + NADPH: C21H26N7O17P3 | CCO-CYTOSOL | - | - | -
RXN-10655_REVERSE | a 3-hydroxy cis delta7-tetradecenoyl-[acp]: + NADP+: C21H25N7O17P3 -> H+: H + a 3-oxo-cis-delta7-tetradecenoyl-[acp]: + NADPH: C21H26N7O17P3 | CCO-CYTOSOL | - | - | -
RXN1G-157_REVERSE | NADP+: C21H25N7O17P3 + a (R)-3-hydroxybehenoyl-[acp]: -> a 3-oxo-behenoyl-[acp]: + NADPH: C21H26N7O17P3 | CCO-CYTOSOL | - | - | -
RXN1G-408_REVERSE | NADP+: C21H25N7O17P3 + a cis,cis-delta5,17-3-hydroxyC36:2[acp]: -> a cis,cis-delta5,17-3-oxo-C36:2-[acp]: + NADPH: C21H26N7O17P3 | CCO-CYTOSOL | - | - | -
RXN1G-481_REVERSE | a cis,cis-delta15,27-3-hydroxyC46:2-[acp]: + NADP+: C21H25N7O17P3 -> a cis,cis-delta15,27-3-oxo-C46:2-[acp]: + NADPH: C21H26N7O17P3 | CCO-CYTOSOL | - | - | -
D-2-HYDROXY-ACID-DEHYDROGENASE-RXN_REVERSE | pyruvate: C3H3O3 + a reduced electron acceptor: -> an oxidized electron acceptor: + (R)-lactate: C3H5O3 | CCO-CYTOSOL | - | - | -
ALANINE-AMINOTRANSFERASE-RXN_REVERSE | pyruvate: C3H3O3 + L-glutamate: C5H8NO4 -> L-alanine: C3H7NO2 + 2-oxoglutarate: C5H4O5 | CCO-CYTOSOL | - | - | -
ASPAMINOTRANS-RXN_REVERSE | oxaloacetate: C4H2O5 + L-glutamate: C5H8NO4 -> L-aspartate: C4H6NO4 + 2-oxoglutarate: C5H4O5 | CCO-CYTOSOL | - | - | -
RXN-10721_REVERSE | 4-(2-amino-3-hydroxyphenyl)-2,4-dioxobutanoate: C10H8NO5 + L-glutamate: C5H8NO4 -> 3-hydroxy-L-kynurenine: C10H12N2O4 + 2-oxoglutarate: C5H4O5 | CCO-CYTOSOL | - | - | -
BRANCHED-CHAINAMINOTRANSFERVAL-RXN_REVERSE | 2-oxoisovalerate: C5H7O3 + L-glutamate: C5H8NO4 -> L-valine: C5H11NO2 + 2-oxoglutarate: C5H4O5 | CCO-CYTOSOL | - | - | -
RXN-12399_REVERSE | beta-D-galactose: C6H12O6 + XXXG xyloglucan oligosaccharide: C39H66O33 -> H2O: H2O + XLXG xyloglucan oligosaccharide: C45H76O38 | CCO-CYTOSOL | - | - | -
RXN-12400_REVERSE | 2 beta-D-galactose: C6H12O6 + XXXG xyloglucan oligosaccharide: C39H66O33 -> 2 H2O: H2O + XLLG xyloglucan oligosaccharide: C51H86O43 | CCO-CYTOSOL | - | - | -
_3.2.1.84-RXN_REVERSE: 3.2.1.84-RXN_REVERSE | alpha-D-glucose: C6H12O6 + a 1,3-alpha-D-glucan: -> a 1,3-alpha-D-glucan: | CCO-CYTOSOL | - | - | -
RXN0-5183_REVERSE | alpha-D-glucose: C6H12O6 + beta-maltose: C12H22O11 -> H2O: H2O + maltotriose: C18H32O16 | CCO-CYTOSOL | - | - | -
MALTODEXGLUCOSID-RXN_REVERSE | alpha-D-glucose: C6H12O6 + a 1,4-alpha-D-glucan: -> H2O: H2O + a 1,4-alpha-D-glucan: | CCO-CYTOSOL | - | - | -
_3.2.1.58-RXN_REVERSE: 3.2.1.58-RXN_REVERSE | alpha-D-glucose: C6H12O6 + a 1,3-beta-D-glucan: -> a 1,3-beta-D-glucan: | CCO-CYTOSOL | - | - | -
_3.2.1.39-RXN_REVERSE: 3.2.1.39-RXN_REVERSE | a 1,3-beta-D-glucan: + beta-D-glucose: C6H12O6 -> H2O: H2O + a 1,3-beta-D-glucan: | CCO-CYTOSOL | - | - | -
ARYLDIALKYLPHOSPHATASE-RXN_REVERSE | a phenol: + a dialkyl phosphate: -> an aryl dialkyl phosphate: + H2O: H2O | CCO-CYTOSOL | - | - | -
ADENYLATECYC-RXN_REVERSE | diphosphate: HO7P2 + cyclic-AMP: C10H11N5O6P -> ATP: C10H12N5O13P3 | CCO-CYTOSOL | - | - | -
RXN-12720_REVERSE | diphosphate: HO7P2 + adenosine 5+-phosphoselenate: C10H13N5O10PSe -> selenate: H2O4Se + ATP: C10H12N5O13P3 | CCO-CYTOSOL | - | - | -
POLYNUCLEOTIDE-ADENYLYLTRANSFERASE-RXN_REVERSE | diphosphate: HO7P2 + an mRNA: -> an mRNA: + ATP: C10H12N5O13P3 | CCO-CYTOSOL | - | - | -
H2PTEROATESYNTH-RXN_REVERSE | diphosphate: HO7P2 + 7,8-dihydropteroate: C14H13N6O3 -> 6-hydroxymethyl-dihydropterin diphosphate: C7H8N5O8P2 + 4-aminobenzoate: C7H6NO2 | CCO-CYTOSOL | - | - | -
RXN0-6274_REVERSE | diphosphate: HO7P2 + a tRNA containing N6-dimethylallyladenosine: -> dimethylallyl diphosphate: C5H9O7P2 + a tRNA: | CCO-CYTOSOL | - | - | -
FADSYN-RXN_REVERSE | diphosphate: HO7P2 + FAD: C27H31N9O15P2 -> 2 H+: H + FMN: C17H18N4O9P + ATP: C10H12N5O13P3 | CCO-CYTOSOL | - | - | -
_6.1.1.24-RXN_REVERSE: 6.1.1.24-RXN_REVERSE | diphosphate: HO7P2 + L-glutamyl-tRNAGlx: + AMP: C10H12N5O7P -> tRNAGlx: + ATP: C10H12N5O13P3 + L-glutamate: C5H8NO4 | CCO-CYTOSOL | - | - | -
BIOTINLIG-RXN_REVERSE | diphosphate: HO7P2 + a biotinylated [BCCP monomer]: + AMP: C10H12N5O7P -> biotin: C10H15N2O3S + ATP: C10H12N5O13P3 + a [biotin-carboxyl-carrier protein monomer]: | CCO-CYTOSOL | - | - | -
GUANYLCYC-RXN_REVERSE | diphosphate: HO7P2 + cyclic-GMP: C10H11N5O7P -> GTP: C10H12N5O14P3 | CCO-CYTOSOL | - | - | -
UBIQUITIN--PROTEIN-LIGASE-RXN_REVERSE | diphosphate: HO7P2 + a protein-N-ubiquityl-lysine: + AMP: C10H12N5O7P -> a [protein]-L-lysine: + a ubiquitin: + ATP: C10H12N5O13P3 | CCO-CYTOSOL | - | - | -
RXN66-336_REVERSE | a 5-L-glutamyl-L-amino acid: + leukotriene-D4: C25H39N2O6S -> leukotriene-C4: C30H45N3O9S + a standard alpha amino acid: | CCO-CYTOSOL | - | - | -
_2.4.1.221-RXN_REVERSE: 2.4.1.221-RXN_REVERSE | L-fucose-protein-serine: + GDP: C10H12N5O11P2 -> a [protein]-serine: + GDP-beta-L-fucose: C16H23N5O15P2 | CCO-CYTOSOL | - | - | -
PHOSPHOGLUCMUT-RXN_REVERSE | alpha-D-glucose 6-phosphate: C6H11O9P -> alpha-D-glucose 1-phosphate: C6H11O9P | CCO-CYTOSOL | - | - | -
RXN-10639 | alpha-D-glucose 1-phosphate: C6H11O9P -> beta-D-glucose 1-phosphate: C6H11O9P | CCO-CYTOSOL | - | - | -
RXN-5341_REVERSE | acetone cyanohydrin: C4H7NO + beta-D-glucose: C6H12O6 -> H2O: H2O + linamarin: C10H17NO6 | CCO-CYTOSOL | - | - | -
RXN-8036_REVERSE | coumarinate: C9H7O3 + beta-D-glucose: C6H12O6 -> H2O: H2O + cis-coumarinic acid-beta-D-glucoside: C15H17O8 | CCO-CYTOSOL | - | - | -
KETOLACTOSE-RXN_REVERSE | 3-keto-beta-D-galactose: C6H10O6 + beta-D-glucose: C6H12O6 -> 3+-ketolactose: C12H20O11 + H2O: H2O | CCO-CYTOSOL | - | - | -
RXN-10773_REVERSE | 2 beta-D-glucose: C6H12O6 -> H2O: H2O + cellobiose: C12H22O11 | CCO-CYTOSOL | - | - | -
ALDOSE-1-EPIMERASE-RXN_REVERSE | beta-D-glucose: C6H12O6 -> alpha-D-glucose: C6H12O6 | CCO-CYTOSOL | - | - | -
_3.2.1.21-RXN_REVERSE: 3.2.1.21-RXN_REVERSE | a non glucosylated glucose acceptor: + beta-D-glucose: C6H12O6 -> H2O: H2O + a beta-D glucoside: | CCO-CYTOSOL | - | - | -
RXN-12579_REVERSE | all-trans-retinol: C20H30O + a long-chain fatty acid: -> H2O: H2O + a dietary all-trans-retinyl ester: | CCO-CYTOSOL | - | - | -
_1.3.1.9-RXN_REVERSE: 1.3.1.9-RXN_REVERSE | a trans-delta2-enoyl-acyl-[acp]: + NADH: C21H27N7O14P2 -> an acyl-[acp]: + NAD+: C21H26N7O14P2 | CCO-CYTOSOL | - | - | -
_1.17.4.2-RXN_REVERSE: 1.17.4.2-RXN_REVERSE | a ribonucleoside triphosphate: + a reduced thioredoxin: -> H2O: H2O + an oxidized thioredoxin: + a deoxyribonucleoside triphosphate: | CCO-CYTOSOL | - | - | -
CDPREDUCT-RXN_REVERSE | CDP: C9H12N3O11P2 + a reduced thioredoxin: -> H2O: H2O + an oxidized thioredoxin: + dCDP: C9H12N3O10P2 | CCO-CYTOSOL | - | - | -
RXN-8669_REVERSE | L-methionine-(S)-S-oxide: C5H11NO3S + a reduced thioredoxin: -> H2O: H2O + an oxidized thioredoxin: + L-methionine: C5H11NO2S | CCO-CYTOSOL | - | - | -
_2.5.1.46-RXN: 2.5.1.46-RXN | spermidine: C7H22N3 + an eIF5A lysine: -> an eIF5A deoxyhypusine: + propane-1,3-diamine: C3H12N2 + H+: H | CCO-CYTOSOL | - | - | -
GTPPYPHOSKIN-RXN_REVERSE | pppGpp: C10H12N5O20P5 + AMP: C10H12N5O7P -> GTP: C10H12N5O14P3 + ATP: C10H12N5O13P3 | CCO-CYTOSOL | - | - | -
_1.3.99.5-RXN_REVERSE: 1.3.99.5-RXN_REVERSE | a reduced electron acceptor: + a 3-oxo-delta4-steroid: -> an oxidized electron acceptor: + a 3-oxo-5-alpha-steroid: | CCO-CYTOSOL | - | - | -
RXN-11811_REVERSE | ammonium: H4N + OH-: HO -> H2O: H2O + ammonia: H3N | CCO-CYTOSOL | - | - | -
RXN0-5219_REVERSE | ammonium: H4N -> H+: H + ammonia: H3N | CCO-CYTOSOL | - | - | -
RXN-12587 | an [L-cysteine desulfurase]-S-sulfanyl-L-cysteine: + a sulfur acceptor: -> an L-cysteine desulfurase: + S-sulfanyl-[acceptor]: | CCO-CYTOSOL | - | - | -
RXN0-5144_REVERSE | S-adenosyl-L-homocysteine: C14H20N6O5S + tRNA containing 5-methylaminomethyl-2-thiouridylate: -> a tRNA containing 5-carboxymethylaminomethyl-2-thiouridine: + S-adenosyl-L-methionine: C15H23N6O5S | CCO-CYTOSOL | - | - | -
RXN0-5419_REVERSE | a methylated ribosomal protein L11: + S-adenosyl-L-homocysteine: C14H20N6O5S -> a non-methylated ribosomal protein L11: + S-adenosyl-L-methionine: C15H23N6O5S | CCO-CYTOSOL | - | - | -
_2.1.1.61-RXN_REVERSE: 2.1.1.61-RXN_REVERSE | S-adenosyl-L-homocysteine: C14H20N6O5S + tRNA containing 5-methylaminomethyl-2-thiouridylate: -> S-adenosyl-L-methionine: C15H23N6O5S + a tRNA: | CCO-CYTOSOL | - | - | -
_2.1.1.100-RXN_REVERSE: 2.1.1.100-RXN_REVERSE | a protein c-terminal s-farnesyl-l-cysteine methyl ester: + S-adenosyl-L-homocysteine: C14H20N6O5S -> a protein c-terminal S-farnesyl-L-cysteine: + S-adenosyl-L-methionine: C15H23N6O5S | CCO-CYTOSOL | - | - | -
TRNA-GUANINE-N7--METHYLTRANSFERASE-RXN_REVERSE | S-adenosyl-L-homocysteine: C14H20N6O5S + N7-methylguanine46 in tRNA: -> guanine46 in tRNA: + S-adenosyl-L-methionine: C15H23N6O5S | CCO-CYTOSOL | - | - | -
DNA-CYTOSINE-5--METHYLTRANSFERASE-RXN_REVERSE | S-adenosyl-L-homocysteine: C14H20N6O5S + a DNA 5-methylcytosine: -> a DNA cytosine: + S-adenosyl-L-methionine: C15H23N6O5S | CCO-CYTOSOL | - | - | -
THIOPURINE-S-METHYLTRANSFERASE-RXN_REVERSE | a thiopurine S-methylether: + S-adenosyl-L-homocysteine: C14H20N6O5S -> a thiopurine: + S-adenosyl-L-methionine: C15H23N6O5S | CCO-CYTOSOL | - | - | -
_2.1.1.113-RXN_REVERSE: 2.1.1.113-RXN_REVERSE | S-adenosyl-L-homocysteine: C14H20N6O5S + a DNA-N4-methylcytosine: -> a DNA cytosine: + S-adenosyl-L-methionine: C15H23N6O5S | CCO-CYTOSOL | - | - | -
RXN-12372_REVERSE | S-adenosyl-L-homocysteine: C14H20N6O5S + N2-dimethylguanine10 in tRNA: -> an N2-methylguanine10 in tRNA: + S-adenosyl-L-methionine: C15H23N6O5S | CCO-CYTOSOL | - | - | -
RXN-MG-PROTOPORPHYRIN-METHYLESTER-SYN_REVERSE | S-adenosyl-L-homocysteine: C14H20N6O5S + magnesium-protoporphyrin IX 13-monomethyl ester: C35H33N4O4Mg -> S-adenosyl-L-methionine: C15H23N6O5S + Mg-protoporphyrin: C34H30N4O4Mg | CCO-CYTOSOL | - | - | -
_1.2.4.4-RXN: 1.2.4.4-RXN | an [apo BCAA dehydrogenase E2 protein] N6-(lipoyl)lysine: + 2-oxoisovalerate: C5H7O3 -> an [apo BCAA dehydrogenase E2 protein] N6-(S-[2-methylpropanoyl]dihydrolipoyl)lysine: + CO2: CO2 | CCO-CYTOSOL | - | - | -
RXN-10864 | strictosamide: C26H30N2O8 -> camptothecin: C20H16N2O4 | CCO-CYTOSOL | - | - | -
RXN-9955: (-)-menthone,NADPH:oxygen oxidoreductase | a 3-isopropenyl-4-hydroxy-hexano-6-lactone: C10H16O3 -> a 3-isopropenyl-6-oxoheptanoate: C10H16O3 | CCO-CYTOSOL | - | - | -
RXN-12508: 2-(alpha-hydroxyethyl)-TPP:[dihydrolipoyllysine-residue acetyltransferase]-lipoyllysine acetyltransferase | 2-(alpha-hydroxyethyl)thiamine diphosphate: C14H20N4O8P2S + a [pyruvate dehydrogenase E2 protein] N6-(lipoyl)lysine: -> a [pyruvate dehydrogenase E2 protein] N6-(S-acetyldihydrolipoyl)lysine: + thiamin diphosphate: C12H16N4O7P2S | CCO-CYTOSOL | - | - | -
_2TRANSKETO-RXN: 2TRANSKETO-RXN | D-erythrose-4-phosphate: C4H7O7P + D-xylulose-5-phosphate: C5H9O8P -> D-fructose-6-phosphate: C6H11O9P + D-glyceraldehyde-3-phosphate: C3H5O6P | CCO-CYTOSOL | - | - | -
_1TRANSKETO-RXN: 1TRANSKETO-RXN | D-ribose-5-phosphate: C5H9O8P + D-xylulose-5-phosphate: C5H9O8P -> D-sedoheptulose-7-phosphate: C7H13O10P + D-glyceraldehyde-3-phosphate: C3H5O6P | CCO-CYTOSOL | - | - | -
_2.5.1.21-RXN: 2.5.1.21-RXN | 2 (2E,6E)-farnesyl diphosphate: C15H25O7P2 -> presqualene diphosphate: C30H49O7P2 + diphosphate: HO7P2 | CCO-CYTOSOL | - | - | -
_3-DEHYDROQUINATE-SYNTHASE-RXN: 3-DEHYDROQUINATE-SYNTHASE-RXN | 3-deoxy-D-arabino-heptulosonate-7-phosphate: C7H10O10P -> 3-dehydroquinate: C7H9O6 + phosphate: HO4P | CCO-CYTOSOL | - | - | -
RXN-12730_REVERSE | tetrahydropteroyl tri-L-glutamate: C29H37N9O12 + selenomethionine: C5H11NO2Se -> 5-methyltetrahydropteroyltri-L-glutamate: C30H39N9O12 + H+: H + selenohomocysteine: C4H8NO2Se | CCO-CYTOSOL | - | - | -
R344-RXN_REVERSE | adenosyl-cobyrinate a,c-diamide: C55H68N11O15Co + PPPi: O10P3 -> cob(I)yrinate a,c-diamide: C45H56N6O12Co + ATP: C10H12N5O13P3 | CCO-CYTOSOL | - | - | -
RXN-902_REVERSE | 2-carboxymethyl-3-hydroxyphenylpropionyl-CoA: C32H41N7O20P3S -> H2O: H2O + (E)-2-benzylidenesuccinyl-CoA: C32H39N7O19P3S | CCO-CYTOSOL | - | - | -
GSHTRAN-RXN_REVERSE | a glutathione-toxin conjugate: + HX: -> RX: + glutathione: C10H16N3O6S | CCO-CYTOSOL | - | - | -
RXN-1321_REVERSE | 13(S)-hydroperoxy-9(Z),11(E),15(Z)-octadecatrienoate: C18H29O4 -> oxygen: O2 + alpha-linolenate: C18H29O2 | CCO-CYTOSOL | - | - | -
RXN-3221_REVERSE | liquiritigenin: C15H12O4 -> isoliquiritigenin: C15H12O4 | CCO-CYTOSOL | - | - | -
RXN1G-3256_REVERSE | a trans-methoxy-C60-meroacyl-[acp]: -> a trans-delta18-37-hydroxy-38-methyl-C58:1-[acp]: | CCO-CYTOSOL | - | - | -
INDOLE-23-DIOXYGENASE-RXN_REVERSE | 2-formylaminobenzaldehyde: C8H7NO2 -> oxygen: O2 + indole: C8H7N | CCO-CYTOSOL | - | - | -
RXN-12383_REVERSE | a 2-monoacylglycerol: + a triacylglycerol: -> 2 a 1,2-diacylglycerol: | CCO-CYTOSOL | - | - | -
CHALCONE-ISOMERASE-RXN_REVERSE | a flavanone: -> a chalcone: | CCO-CYTOSOL | - | - | -
RXN-11989_REVERSE | 3-methyl-2-butenal: C5H8O + 4+-apo-beta,psi-caroten-4+-al: C35H46O -> oxygen: O2 + torulene: C40H54 | CCO-CYTOSOL | - | - | -
BTUR2-RXN_REVERSE | PPPi: O10P3 + adenosylcobinamide: C58H84N16O11Co -> cobinamide: C48H72N11O8Co + ATP: C10H12N5O13P3 | CCO-CYTOSOL | - | - | -
GLYC3PDEHYDROG-RXN_REVERSE | dihydroxyacetone phosphate: C3H5O6P + ubiquinol-8: C49H76O4 -> ubiquinone-8: C49H74O4 + sn-glycerol-3-phosphate: C3H7O6P | CCO-CYTOSOL | - | - | -
RXN0-1321_REVERSE | 7-aminomethyl-7-deazaguanine at position 34 of a tRNA containing GUN anticodon: + guanine: C5H5N5O -> guanine at position 34 of a bacterial tRNA: + preQ1: C7H10N5O | CCO-CYTOSOL | - | - | -
HOLOCYTOCHROME-C-SYNTHASE-RXN_REVERSE | protoheme IX: C34H30N4O4Fe + an apocytochrome c: -> a cytochrome c: | CCO-CYTOSOL | - | - | -
RXN-9157_REVERSE | cysteinylglycine: C5H10N2O3S + hypoglycin B: C12H17N2O5 -> hypoglycin A: C7H11NO2 + glutathione: C10H16N3O6S | CCO-CYTOSOL | - | - | -
RXN-8631_REVERSE | dihydroxyacetone phosphate: C3H5O6P + D-glyceraldehyde: C3H6O3 -> fructose-1-phosphate: C6H11O9P | CCO-CYTOSOL | - | - | -
QUEUOSINE-TRNA-RIBOSYLTRANSFERASE-RXN_REVERSE | a tRNA containing GUN anticodon with quenosine at position 34: + guanine: C5H5N5O -> guanine at position 34 of a bacterial tRNA: + queuine: C12H14N5O3 | CCO-CYTOSOL | - | - | -
RXN0-5393_REVERSE | 3-hydroxy-5-cis-tetradecenoyl-CoA: C35H56N7O18P3S -> H2O: H2O + 2-trans,5-cis-tetradecadienoyl-CoA: C35H54N7O17P3S | CCO-CYTOSOL | - | - | -
SPHINGANINE-1-PHOSPHATE-ALDOLASE-RXN_REVERSE | palmitaldehyde: C16H32O + phosphoryl-ethanolamine: C2H7NO4P -> sphinganine 1-phosphate: C18H39NO5P | CCO-CYTOSOL | - | - | -
AGMATIN-RXN_REVERSE | urea: CH4N2O + putrescine: C4H14N2 -> H2O: H2O + agmatine: C5H16N4 | CCO-CYTOSOL | - | - | -
CREATININASE-RXN_REVERSE | creatine: C4H9N3O2 -> creatinine: C4H7N3O + H2O: H2O | CCO-CYTOSOL | - | - | -
RXN-10827_REVERSE | carboxyphosphinopyruvate: C4H2O7P -> carboxyphosphonoenolpyruvate: C4H2O7P | CCO-CYTOSOL | - | - | -
TRIOSEPISOMERIZATION-RXN_REVERSE | dihydroxyacetone phosphate: C3H5O6P -> D-glyceraldehyde-3-phosphate: C3H5O6P | CCO-CYTOSOL | - | - | -
RXN-11837: 23S rRNA pseudouridine1911/1915/1917 synthase | a 23S rRNA uridine1911/1915/1917: <-> a 23S rRNA pseudouridine1911/1915/1917: | CCO-CYTOSOL | - | - | -
RXN-11837_REVERSE | a 23S rRNA pseudouridine1911/1915/1917: -> a 23S rRNA uridine1911/1915/1917: | CCO-CYTOSOL | - | - | -
RXN0-5131 | an insertion sequence element IS30: <-> an insertion sequence IS30 with integrated transposon: | CCO-CYTOSOL | - | - | -
RXN0-5131_REVERSE | an insertion sequence IS30 with integrated transposon: -> an insertion sequence element IS30: | CCO-CYTOSOL | - | - | -
RXN0-5021 | a single stranded DNA: <-> a short RNA Segment: | CCO-CYTOSOL | - | - | -
RXN0-5021_REVERSE | a short RNA Segment: -> a single stranded DNA: | CCO-CYTOSOL | - | - | -
_3.1.26.3-RXN: 3.1.26.3-RXN | RNase III mRNA processing substrate: <-> RNase III processing product mRNA: + 2 a single-stranded RNA: | CCO-CYTOSOL | - | - | -
_3.1.26.3-RXN_REVERSE: 3.1.26.3-RXN_REVERSE | 2 a single-stranded RNA: + RNase III processing product mRNA: -> RNase III mRNA processing substrate: | CCO-CYTOSOL | - | - | -
_3.1.26.5-RXN: 3.1.26.5-RXN | a tRNA precursor with a 5+ extension and a short 3+ extension: <-> a tRNA precursor with a short 3+ extension: + a single-stranded RNA: | CCO-CYTOSOL | - | - | -
_3.1.26.5-RXN_REVERSE: 3.1.26.5-RXN_REVERSE | a tRNA precursor with a short 3+ extension: + a single-stranded RNA: -> a tRNA precursor with a 5+ extension and a short 3+ extension: | CCO-CYTOSOL | - | - | -
RXN0-6480_REVERSE | a single-stranded RNA: + an uncharged tRNA: -> a tRNA precursor with a 5+ extension: | CCO-CYTOSOL | - | - | -
_3.2.1.106-RXN: 3.2.1.106-RXN | Glc3Man9GlcNAc2: <-> Glc2Man9GlcNAc2: + D-glucose: C6H12O6 | CCO-CYTOSOL | - | - | -
_3.2.1.106-RXN_REVERSE: 3.2.1.106-RXN_REVERSE | Glc2Man9GlcNAc2: + D-glucose: C6H12O6 -> Glc3Man9GlcNAc2: | CCO-CYTOSOL | - | - | -
_3.2.1.96-RXN: 3.2.1.96-RXN | a glycoprotein: <-> an N-glycan: + an oligosaccharide: | CCO-CYTOSOL | - | - | -
_3.2.1.96-RXN_REVERSE: 3.2.1.96-RXN_REVERSE | an oligosaccharide: + an N-glycan: -> a glycoprotein: | CCO-CYTOSOL | - | - | -
_3.4.22.40-RXN: 3.4.22.40-RXN | a bleomycin: <-> a deamido-bleomycin: | CCO-CYTOSOL | - | - | -
_3.4.22.40-RXN_REVERSE: 3.4.22.40-RXN_REVERSE | a deamido-bleomycin: -> a bleomycin: | CCO-CYTOSOL | - | - | -
_3.4.22.68-RXN: 3.4.22.68-RXN | a small ubiquitin-like modifier (SUMO) propeptide: <-> a mature small ubiquitin-like modifier (SUMO) peptide: | CCO-CYTOSOL | - | - | -
_3.4.22.68-RXN_REVERSE: 3.4.22.68-RXN_REVERSE | a mature small ubiquitin-like modifier (SUMO) peptide: -> a small ubiquitin-like modifier (SUMO) propeptide: | CCO-CYTOSOL | - | - | -
_3.4.24.59-RXN: 3.4.24.59-RXN | mitochondrial intermediate protein: <-> N-terminal octapeptide: + mature protein: | CCO-CYTOSOL | - | - | -
_3.4.24.59-RXN_REVERSE: 3.4.24.59-RXN_REVERSE | mature protein: + N-terminal octapeptide: -> mitochondrial intermediate protein: | CCO-CYTOSOL | - | - | -
DEOXYRIBODIPYRIMIDINE-PHOTOLYASE-RXN | a DNA cyclobutadipyrimidine: <-> a DNA pair of adjacent pyrimidines: | CCO-CYTOSOL | - | - | -
DEOXYRIBODIPYRIMIDINE-PHOTOLYASE-RXN_REVERSE | a DNA pair of adjacent pyrimidines: -> a DNA cyclobutadipyrimidine: | CCO-CYTOSOL | - | - | -
_3-ISOPROPYLMALISOM-RXN: 3-ISOPROPYLMALISOM-RXN | (2S)-2-isopropylmalate: C7H10O5 -> 2-isopropylmaleate: C7H8O4 + H2O: H2O | CCO-CYTOSOL | - | - | -
RXN0-2601 | a damaged DNA pyrimidine: <-> a DNA containing a apyrimidinic site: | CCO-CYTOSOL | - | - | -
RXN0-2601_REVERSE | a DNA containing a apyrimidinic site: -> a damaged DNA pyrimidine: | CCO-CYTOSOL | - | - | -
_4.2.99.18-RXN: 4.2.99.18-RXN | a DNA containing abasic site: <-> a 5+-phosphopolynucleotide: + a 3+-terminal unsaturated sugar: | CCO-CYTOSOL | - | - | -
_4.2.99.18-RXN_REVERSE: 4.2.99.18-RXN_REVERSE | a 3+-terminal unsaturated sugar: + a 5+-phosphopolynucleotide: -> a DNA containing abasic site: | CCO-CYTOSOL | - | - | -
_5.1.1.16-RXN: 5.1.1.16-RXN | a [protein]-L-serine: <-> a protein D-serine: | CCO-CYTOSOL | - | - | -
_5.1.1.16-RXN_REVERSE: 5.1.1.16-RXN_REVERSE | a protein D-serine: -> a [protein]-L-serine: | CCO-CYTOSOL | - | - | -
PEPTIDYLPROLYL-ISOMERASE-RXN: Peptidylproline cis-trans-isomerase | peptidylproline (omega = 180): <-> peptidylproline (omega = 0): | CCO-CYTOSOL | - | - | -
PEPTIDYLPROLYL-ISOMERASE-RXN_REVERSE | peptidylproline (omega = 0): -> peptidylproline (omega = 180): | CCO-CYTOSOL | - | - | -
_5.3.4.1-RXN: 5.3.4.1-RXN | a protein with incorrect disulfide bonds: <-> a protein with correct disulfide bonds: | CCO-CYTOSOL | - | - | -
_5.3.4.1-RXN_REVERSE: 5.3.4.1-RXN_REVERSE | a protein with correct disulfide bonds: -> a protein with incorrect disulfide bonds: | CCO-CYTOSOL | - | - | -
TRNA-PSEUDOURIDINE-SYNTHASE-I-RXN: PSUI | a tRNA uridine38-40: <-> a tRNA pseudouridine38-40: | CCO-CYTOSOL | - | - | -
TRNA-PSEUDOURIDINE-SYNTHASE-I-RXN_REVERSE | a tRNA pseudouridine38-40: -> a tRNA uridine38-40: | CCO-CYTOSOL | - | - | -
RXN0-5100 | a DNA segment: <-> a DNA segment in reverse orientation: | CCO-CYTOSOL | - | - | -
RXN0-5100_REVERSE | a DNA segment in reverse orientation: -> a DNA segment: | CCO-CYTOSOL | - | - | -
DISULFOXRED-RXN | a protein with reduced sulfide groups: <-> a protein with oxidized disulfide bonds: | CCO-CYTOSOL | - | - | -
DISULFOXRED-RXN_REVERSE | a protein with oxidized disulfide bonds: -> a protein with reduced sulfide groups: | CCO-CYTOSOL | - | - | -
PRTRANS-RXN_REVERSE | 5-phospho-alpha-D-ribose 1-diphosphate: C5H8O14P3 + anthranilate: C7H6NO2 -> diphosphate: HO7P2 + N-(5+-phosphoribosyl)-anthranilate: C12H13NO9P | CCO-CYTOSOL | - | - | -
HYPOXANPRIBOSYLTRAN-RXN_REVERSE | 5-phospho-alpha-D-ribose 1-diphosphate: C5H8O14P3 + hypoxanthine: C5H4N4O -> diphosphate: HO7P2 + IMP: C10H11N4O8P | CCO-CYTOSOL | - | - | -